One subsystem of bin35.fa_assembly.RAST.mdl (vicru93/Community-scale-metabolic-modelling-in-AD), a genome-scale metabolic model of an organism or community that the file does not name: 3 reactions and 4 genes.
The model file names no subsystems; reactions are grouped by the subsystem or pathway that their identifiers have in BiGG, VMH, KEGG or MetaCyc, so a group may be only a fragment of its pathway.

1. iron (II) transport via diffusion (extracellular to periplasm)
   Fe2+ [cytosol] ⇌ Fe2+ [extracellular space]
   Genes: bin35.fa_assembly.RAST.CDS.1301 and bin35.fa_assembly.RAST.CDS.1301_mRNA and bin35.fa_assembly.RAST.CDS.1670 and bin35.fa_assembly.RAST.CDS.1670_mRNA

2. H2Ot5
   H2O [extracellular space] ⇌ H2O [cytosol]

3. CO2 transporter via diffusion
   CO2 [extracellular space] ⇌ CO2 [cytosol]

Subsystem: Transport, Mitochondrial